A KEGG organism pathway
Organism: Bacteroides ovatus (Prokaryotes > Bacteria > Bacteroidota > Bacteroides) (part 2 of 6)
Genes are placed on KEGG's reference pathway by orthology. The organism may not use every step.

[Reaction sequence 9]
(7) 6,7-Dimethyl-8-(D-ribityl)lumazine <=> Riboflavin. 2 6,7-Dimethyl-8-(D-ribityl)lumazine <=> Riboflavin + 5-Amino-6-(1-D-ribitylamino)uracil (R00066, EC 2.5.1.9). Catalysed by riboflavin synthase: ribE (Bovatus_01338).
(8) Riboflavin <=> FMN. ATP + Riboflavin <=> ADP + FMN (R00549, EC 2.7.1.26). Catalysed by riboflavin kinase / FMN adenylyltransferase: ribF (Bovatus_02684).
(9) FMN <=> FAD. ATP + FMN <=> Diphosphate + FAD (R00161, EC 2.7.7.2). Catalysed by riboflavin kinase / FMN adenylyltransferase: ribF.

[Reaction sequence 10]
(1) L-Aspartate <=> 4-Phospho-L-aspartate. ATP + L-Aspartate <=> ADP + 4-Phospho-L-aspartate (R00480, EC 2.7.2.4). Catalysed by aspartate kinase: lysC_1 (Bovatus_01409), lysC_2 (Bovatus_02631); bifunctional aspartokinase / homoserine dehydrogenase 1: thrA (Bovatus_02380).
(2) 4-Phospho-L-aspartate <=> L-Aspartate 4-semialdehyde. L-Aspartate 4-semialdehyde + Orthophosphate + NADP+ <=> 4-Phospho-L-aspartate + NADPH + H+ (R02291, EC 1.2.1.11). Catalysed by aspartate-semialdehyde dehydrogenase: asd (Bovatus_03762).
(3) L-Aspartate 4-semialdehyde <=> (2S,4S)-4-Hydroxy-2,3,4,5-tetrahydrodipicolinate. L-Aspartate 4-semialdehyde + Pyruvate <=> (2S,4S)-4-Hydroxy-2,3,4,5-tetrahydrodipicolinate + H2O (R10147, EC 4.3.3.7). Catalysed by 4-hydroxy-tetrahydrodipicolinate synthase: dapA (Bovatus_00751).
(4) (2S,4S)-4-Hydroxy-2,3,4,5-tetrahydrodipicolinate <=> 2,3,4,5-Tetrahydrodipicolinate. 2,3,4,5-Tetrahydrodipicolinate + NAD+ + H2O <=> (2S,4S)-4-Hydroxy-2,3,4,5-tetrahydrodipicolinate + NADH + H+ (R04198, EC 1.17.1.8). Catalysed by 4-hydroxy-tetrahydrodipicolinate reductase: dapB (Bovatus_03433). Alternatively: 2,3,4,5-Tetrahydrodipicolinate + NADP+ + H2O <=> (2S,4S)-4-Hydroxy-2,3,4,5-tetrahydrodipicolinate + NADPH + H+ (R04199, EC 1.17.1.8). Catalysed by 4-hydroxy-tetrahydrodipicolinate reductase: dapB.
(5) 2,3,4,5-Tetrahydrodipicolinate <=> LL-2,6-Diaminoheptanedioate. LL-2,6-Diaminoheptanedioate + 2-Oxoglutarate <=> 2,3,4,5-Tetrahydrodipicolinate + L-Glutamate + H2O (R07613, EC 2.6.1.83). Catalysed by LL-diaminopimelate aminotransferase: dapL_1 (Bovatus_01201), dapL_2 (Bovatus_04052).
(6) LL-2,6-Diaminoheptanedioate <=> meso-2,6-Diaminoheptanedioate (R02735, EC 5.1.1.7). Catalysed by diaminopimelate epimerase: dapF (Bovatus_01200).
(7) meso-2,6-Diaminoheptanedioate <=> L-Lysine. meso-2,6-Diaminoheptanedioate <=> L-Lysine + CO2 (R00451, EC 4.1.1.20). Catalysed by diaminopimelate decarboxylase: lysA_1 (Bovatus_01125), lysA_2 (Bovatus_01408).

[Reaction sequence 11]
(1) Oxaloacetate <=> Phosphoenolpyruvate. ATP + Oxaloacetate <=> ADP + Phosphoenolpyruvate + CO2 (R00341, EC 4.1.1.49). Catalysed by phosphoenolpyruvate carboxykinase (ATP): pckA (Bovatus_02855).
(2) Phosphoenolpyruvate <=> 2-Phospho-D-glycerate. Reaction R00658 (eno), as in step 9 of reaction sequence 7.
(3) 2-Phospho-D-glycerate <=> 3-Phospho-D-glycerate. Reaction R01518 (gpmA, gpmI, Bovatus_02379), as in step 8 of reaction sequence 7.
(4) 3-Phospho-D-glycerate <=> 3-Phospho-D-glyceroyl phosphate. Reaction R01512 (pgk), as in step 7 of reaction sequence 7.
(5) 3-Phospho-D-glyceroyl phosphate <=> D-Glyceraldehyde 3-phosphate. Reaction R01061 (gapA), as in step 6 of reaction sequence 7.
(6) D-Glyceraldehyde 3-phosphate <=> Glycerone phosphate. Reaction R01015 (tpiA), as in step 5 of reaction sequence 7.
(7) Glycerone phosphate + D-Glyceraldehyde 3-phosphate <=> D-Fructose 1,6-bisphosphate. Reaction R01068 (fda, fbaB), as in step 4 of reaction sequence 7.
(8) D-Fructose 1,6-bisphosphate <=> D-Fructose 6-phosphate. D-Fructose 1,6-bisphosphate + H2O <=> D-Fructose 6-phosphate + Orthophosphate (R00762, EC 3.1.3.11). Catalysed by fructose-1,6-bisphosphatase III: fbp (Bovatus_00349).

[Reaction sequence 12]
(1) GTP <=> Formamidopyrimidine nucleoside triphosphate. Reaction R00428 (folE), as in step 1 of reaction sequence 3.
(2) Formamidopyrimidine nucleoside triphosphate <=> 2,5-Diaminopyrimidine nucleoside triphosphate. Reaction R05046 (folE), as in step 2 of reaction sequence 3.
(3) 2,5-Diaminopyrimidine nucleoside triphosphate <=> 2,5-Diamino-6-(5'-triphosphoryl-3',4'-trihydroxy-2'-oxopentyl)-amino-4-oxopyrimidine. Reaction R05048 (folE), as in step 3 of reaction sequence 3.
(4) 2,5-Diamino-6-(5'-triphosphoryl-3',4'-trihydroxy-2'-oxopentyl)-amino-4-oxopyrimidine <=> 7,8-Dihydroneopterin 3'-triphosphate. Reaction R04639 (folE), as in step 4 of reaction sequence 3.
(5) 7,8-Dihydroneopterin 3'-triphosphate <=> 6-Carboxy-5,6,7,8-tetrahydropterin. 7,8-Dihydroneopterin 3'-triphosphate + H2O <=> 6-Carboxy-5,6,7,8-tetrahydropterin + Acetaldehyde + Triphosphate (R09959, EC 4.1.2.50). Catalysed by 6-pyruvoyltetrahydropterin/6-carboxytetrahydropterin synthase: queD (Bovatus_04673).
(6) 6-Carboxy-5,6,7,8-tetrahydropterin <=> 7-Carboxy-7-carbaguanine. 6-Carboxy-5,6,7,8-tetrahydropterin <=> 7-Carboxy-7-carbaguanine + Ammonia (R10002, EC 4.3.99.3). Catalysed by 7-carboxy-7-deazaguanine synthase: queE (Bovatus_04674).
(7) 7-Carboxy-7-carbaguanine <=> 7-Cyano-7-carbaguanine. 2 ATP + Ammonia + 7-Carboxy-7-carbaguanine <=> 2 AMP + 2 Diphosphate + 7-Cyano-7-carbaguanine (R09978, EC 6.3.4.20). Catalysed by 7-cyano-7-deazaguanine synthase: queC (Bovatus_01653).
(8) 7-Cyano-7-carbaguanine <=> 7-Aminomethyl-7-carbaguanine. 7-Aminomethyl-7-carbaguanine + 2 NADP+ <=> 7-Cyano-7-carbaguanine + 2 NADPH + 2 H+ (R07605, EC 1.7.1.13). Catalysed by 7-cyano-7-deazaguanine reductase: queF (Bovatus_01652).

[Reaction sequence 13]
(1) L-Glutamine <=> Carbamoyl phosphate. 2 ATP + L-Glutamine + HCO3- + H2O <=> 2 ADP + Orthophosphate + L-Glutamate + Carbamoyl phosphate (R00575, EC 6.3.5.5). Catalysed by carbamoyl-phosphate synthase large subunit: carB_1 (Bovatus_01191), carB_2 (Bovatus_03980); carbamoyl-phosphate synthase small subunit: carA (Bovatus_01192).
(2) Carbamoyl phosphate <=> N-Carbamoyl-L-aspartate. Carbamoyl phosphate + L-Aspartate <=> Orthophosphate + N-Carbamoyl-L-aspartate (R01397, EC 2.1.3.2). Catalysed by aspartate carbamoyltransferase catalytic subunit: pyrB (Bovatus_00904); aspartate carbamoyltransferase regulatory subunit: pyrI (Bovatus_00905).
(3) N-Carbamoyl-L-aspartate <=> (S)-Dihydroorotate. (S)-Dihydroorotate + H2O <=> N-Carbamoyl-L-aspartate (R01993, EC 3.5.2.3). Catalysed by dihydroorotase: pyrC (Bovatus_00130).
(4) (S)-Dihydroorotate <=> Orotate. (S)-Dihydroorotate + Fumarate <=> Orotate + Succinate (R01867, EC 1.3.98.1). Catalysed by dihydroorotate dehydrogenase (fumarate): preA (Bovatus_01352). Alternatively: (S)-Dihydroorotate + NAD+ <=> Orotate + H+ + NADH (R01869, EC 1.3.1.14). Catalysed by dihydroorotate dehydrogenase electron transfer subunit: pyrK (Bovatus_00755); dihydroorotate dehydrogenase (NAD+) catalytic subunit: pyrD (Bovatus_00754).
(5) Orotate + 5-Phospho-alpha-D-ribose 1-diphosphate <=> Orotidine 5'-phosphate. Orotidine 5'-phosphate + Diphosphate <=> Orotate + 5-Phospho-alpha-D-ribose 1-diphosphate (R01870, EC 2.4.2.10). Catalysed by orotate phosphoribosyltransferase: pyrE (Bovatus_03837).
(6) Orotidine 5'-phosphate <=> UMP. Orotidine 5'-phosphate <=> UMP + CO2 (R00965, EC 4.1.1.23). Catalysed by orotidine-5'-phosphate decarboxylase: Bovatus_04491.

[Reaction sequence 14]
(1) L-Aspartate <=> Iminoaspartate. L-Aspartate + Oxygen <=> Iminoaspartate + Hydrogen peroxide (R00481, EC 1.4.3.16). Catalysed by L-aspartate oxidase: nadB (Bovatus_03270). Alternatively: L-Aspartate + NAD+ <=> Iminoaspartate + NADH + H+ (R07410, EC 1.4.1.21). Catalysed by aspartate dehydrogenase: nadX (Bovatus_03408). Alternatively: L-Aspartate + NADP+ <=> Iminoaspartate + NADPH + H+ (R07407, EC 1.4.1.21). Catalysed by aspartate dehydrogenase: nadX.
(2) Iminoaspartate <=> Quinolinate. Quinolinate + 2 H2O + Orthophosphate <=> Iminoaspartate + Glycerone phosphate (R04292, EC 2.5.1.72). Catalysed by quinolinate synthase: nadA (Bovatus_03227).
(3) Quinolinate <=> Nicotinate D-ribonucleotide. Nicotinate D-ribonucleotide + Diphosphate + CO2 <=> Quinolinate + 5-Phospho-alpha-D-ribose 1-diphosphate (R03348, EC 2.4.2.19). Catalysed by nicotinate-nucleotide pyrophosphorylase (carboxylating): nadC (Bovatus_01648).
(4) Nicotinate D-ribonucleotide <=> Deamino-NAD+. ATP + Nicotinate D-ribonucleotide <=> Diphosphate + Deamino-NAD+ (R03005, EC 2.7.7.18). Catalysed by nicotinate-nucleotide adenylyltransferase: nadD (Bovatus_01959).
(5) Deamino-NAD+ <=> NAD+. ATP + Deamino-NAD+ + L-Glutamine + H2O <=> AMP + Diphosphate + NAD+ + L-Glutamate (R00257, EC 6.3.5.1). Catalysed by NAD+ synthase (glutamine-hydrolysing): nadE (Bovatus_00100).

[Reaction sequence 15]
(1) Chorismate <=> Anthranilate. Chorismate + Ammonia <=> Anthranilate + Pyruvate + H2O (R00985, EC 4.1.3.27). Catalysed by anthranilate synthase component I: trpE (Bovatus_01217); anthranilate synthase component II: trpG (Bovatus_01218). Alternatively: Chorismate + L-Glutamine <=> Anthranilate + Pyruvate + L-Glutamate (R00986, EC 4.1.3.27). Catalysed by anthranilate synthase component I: trpE; anthranilate synthase component II: trpG.
(2) Anthranilate <=> N-(5-Phospho-D-ribosyl)anthranilate. N-(5-Phospho-D-ribosyl)anthranilate + Diphosphate <=> Anthranilate + 5-Phospho-alpha-D-ribose 1-diphosphate (R01073, EC 2.4.2.18). Catalysed by anthranilate phosphoribosyltransferase: trpD2 (Bovatus_01219).
(3) N-(5-Phospho-D-ribosyl)anthranilate <=> 1-(2-Carboxyphenylamino)-1-deoxy-D-ribulose 5-phosphate (R03509, EC 5.3.1.24). Catalysed by phosphoribosylanthranilate isomerase: trpF (Bovatus_01221).
(4) 1-(2-Carboxyphenylamino)-1-deoxy-D-ribulose 5-phosphate <=> Indoleglycerol phosphate. 1-(2-Carboxyphenylamino)-1-deoxy-D-ribulose 5-phosphate <=> Indoleglycerol phosphate + CO2 + H2O (R03508, EC 4.1.1.48). Catalysed by indole-3-glycerol phosphate synthase: trpC (Bovatus_01220).
(5) Indoleglycerol phosphate <=> L-Tryptophan. L-Serine + Indoleglycerol phosphate <=> L-Tryptophan + D-Glyceraldehyde 3-phosphate + H2O (R02722, EC 4.2.1.20). Catalysed by tryptophan synthase alpha chain: trpA (Bovatus_01222); tryptophan synthase beta chain: trpB_1 (Bovatus_01216); tryptophan synthase beta chain: trpB_2 (Bovatus_04870).

[Reaction sequence 16]
(1) IMP <=> Xanthosine 5'-phosphate. IMP + NAD+ + H2O <=> Xanthosine 5'-phosphate + NADH + H+ (R01130, EC 1.1.1.205). Catalysed by IMP dehydrogenase: guaB (Bovatus_03970).
(2) Xanthosine 5'-phosphate <=> GMP. ATP + Xanthosine 5'-phosphate + Ammonia <=> AMP + Diphosphate + GMP (R01230, EC 6.3.5.2). Catalysed by GMP synthase (glutamine-hydrolysing): guaA_1 (Bovatus_02413), guaA_2 (Bovatus_04532). Alternatively: ATP + Xanthosine 5'-phosphate + L-Glutamine + H2O <=> AMP + Diphosphate + GMP + L-Glutamate (R01231, EC 6.3.5.2). Catalysed by GMP synthase (glutamine-hydrolysing): guaA_1, guaA_2.
(3) GMP <=> GDP. ATP + GMP <=> ADP + GDP (R00332, EC 2.7.4.8). Catalysed by guanylate kinase: gmk (Bovatus_01960).
(4) GDP <=> GTP. ATP + GDP <=> ADP + GTP (R00330, EC 2.7.4.6). Catalysed by nucleoside-diphosphate kinase: ndk (Bovatus_04042).

[Reaction sequence 17]
(1) UMP <=> UDP. ATP + UMP <=> ADP + UDP (R00158, EC 2.7.4.22). Catalysed by uridylate kinase: pyrH (Bovatus_02306).
(2) UDP <=> UTP. ATP + UDP <=> ADP + UTP (R00156, EC 2.7.4.6). Catalysed by nucleoside-diphosphate kinase: ndk.
(3) UTP <=> CTP. ATP + UTP + Ammonia <=> ADP + Orthophosphate + CTP (R00571, EC 6.3.4.2). Catalysed by CTP synthase: pyrG (Bovatus_01137). Alternatively: ATP + UTP + L-Glutamine + H2O <=> ADP + Orthophosphate + CTP + L-Glutamate (R00573, EC 6.3.4.2). Catalysed by CTP synthase: pyrG.
(4) CTP <=> CDP. ATP + CDP <=> ADP + CTP (R00570, EC 2.7.4.6). Catalysed by nucleoside-diphosphate kinase: ndk.

[Reaction sequence 18]
(1) L-Valine <=> 3-Methyl-2-oxobutanoic acid. Reaction R01214 (ilvE_1, ilvE_2), as in step 5 of reaction sequence 5.
(2) 3-Methyl-2-oxobutanoic acid <=> 2-Dehydropantoate. 5,10-Methylenetetrahydrofolate + 3-Methyl-2-oxobutanoic acid + H2O <=> Tetrahydrofolate + 2-Dehydropantoate (R01226, EC 2.1.2.11). Catalysed by 3-methyl-2-oxobutanoate hydroxymethyltransferase: panB (Bovatus_00944).
(3) 2-Dehydropantoate <=> (R)-Pantoate. (R)-Pantoate + NADP+ <=> 2-Dehydropantoate + NADPH + H+ (R02472, EC 1.1.1.169). Catalysed by 2-dehydropantoate 2-reductase: Bovatus_03211.
(4) New starting compound: L-Aspartate <=> beta-Alanine. L-Aspartate <=> beta-Alanine + CO2 (R00489, EC 4.1.1.11, 4.1.1.15). Catalysed by aspartate 1-decarboxylase: panD (Bovatus_04542); glutamate decarboxylase: gadB (Bovatus_02705).
(5) (R)-Pantoate + beta-Alanine <=> Pantothenate. ATP + (R)-Pantoate + beta-Alanine <=> AMP + Diphosphate + Pantothenate (R02473, EC 6.3.2.1). Catalysed by pantoate--beta-alanine ligase: panC (Bovatus_04541).

[Reaction sequence 19]
(1) Pantothenate <=> D-4'-Phosphopantothenate. ATP + Pantothenate <=> ADP + D-4'-Phosphopantothenate (R03018, EC 2.7.1.33). Catalysed by type III pantothenate kinase: coaX (Bovatus_04618).
(2) D-4'-Phosphopantothenate <=> (R)-4'-Phosphopantothenoyl-L-cysteine. CTP + D-4'-Phosphopantothenate + L-Cysteine <=> CMP + Diphosphate + (R)-4'-Phosphopantothenoyl-L-cysteine (R04231, EC 6.3.2.5). Catalysed by phosphopantothenoylcysteine decarboxylase / phosphopantothenate---cysteine ligase: coaBC (Bovatus_01395).
(3) (R)-4'-Phosphopantothenoyl-L-cysteine <=> Pantetheine 4'-phosphate. (R)-4'-Phosphopantothenoyl-L-cysteine <=> Pantetheine 4'-phosphate + CO2 (R03269, EC 4.1.1.36). Catalysed by phosphopantothenoylcysteine decarboxylase / phosphopantothenate---cysteine ligase: coaBC.
(4) Pantetheine 4'-phosphate <=> Dephospho-CoA. ATP + Pantetheine 4'-phosphate <=> Diphosphate + Dephospho-CoA (R03035, EC 2.7.7.3). Catalysed by pantetheine-phosphate adenylyltransferase: coaD (Bovatus_03062).
(5) Dephospho-CoA <=> CoA. ATP + Dephospho-CoA <=> ADP + CoA (R00130, EC 2.7.1.24). Catalysed by dephospho-CoA kinase: coaE (Bovatus_04786).

[Reaction sequence 20]
(1) Pimeloyl-[acyl-carrier protein] <=> 8-Amino-7-oxononanoate. Pimeloyl-[acyl-carrier protein] + L-Alanine <=> 8-Amino-7-oxononanoate + Acyl-carrier protein + CO2 (R10124, EC 2.3.1.47). Catalysed by 8-amino-7-oxononanoate synthase: bioF_1 (Bovatus_00777), bioF_2 (Bovatus_01487).
(2) New starting compound: Pimeloyl-CoA <=> 8-Amino-7-oxononanoate. Pimeloyl-CoA + L-Alanine <=> 8-Amino-7-oxononanoate + CoA + CO2 (R03210, EC 2.3.1.47). Catalysed by 8-amino-7-oxononanoate synthase: bioF_1, bioF_2.
(3) 8-Amino-7-oxononanoate <=> 7,8-Diaminononanoate. S-Adenosyl-L-methionine + 8-Amino-7-oxononanoate <=> S-Adenosyl-4-methylthio-2-oxobutanoate + 7,8-Diaminononanoate (R03231, EC 2.6.1.62). Catalysed by adenosylmethionine---8-amino-7-oxononanoate aminotransferase: bioA (Bovatus_01486).
(4) 7,8-Diaminononanoate <=> Dethiobiotin. ATP + 7,8-Diaminononanoate + CO2 <=> ADP + Orthophosphate + Dethiobiotin (R03182, EC 6.3.3.3). Catalysed by dethiobiotin synthetase: bioD1 (Bovatus_01490).
(5) Dethiobiotin <=> Biotin. Dethiobiotin + Sulfur donor + 2 S-Adenosyl-L-methionine + 2 e- + 2 H+ <=> Biotin + 2 L-Methionine + 2 5'-Deoxyadenosine (R01078, EC 2.8.1.6). Catalysed by biotin synthase: bioB (Bovatus_01895).

[Reaction sequence 21]
(1) D-Galacturonate <=> D-Tagaturonate (R01983, EC 5.3.1.12). Catalysed by glucuronate isomerase: uxaC (Bovatus_00805).
(2) D-Tagaturonate <=> D-Altronate. D-Altronate + NAD+ <=> D-Tagaturonate + NADH + H+ (R02555, EC 1.1.1.58). Catalysed by tagaturonate reductase: uxaB (Bovatus_00803).
(3) D-Altronate <=> 2-Dehydro-3-deoxy-D-gluconate. D-Altronate <=> 2-Dehydro-3-deoxy-D-gluconate + H2O (R01540, EC 4.2.1.7). Catalysed by altronate hydrolase: uxaA (Bovatus_01264).
(4) 2-Dehydro-3-deoxy-D-gluconate <=> 2-Dehydro-3-deoxy-6-phospho-D-gluconate. ATP + 2-Dehydro-3-deoxy-D-gluconate <=> ADP + 2-Dehydro-3-deoxy-6-phospho-D-gluconate (R01541, EC 2.7.1.45). Catalysed by 2-dehydro-3-deoxygluconokinase: kdgK (Bovatus_01262).
(5) 2-Dehydro-3-deoxy-6-phospho-D-gluconate <=> Pyruvate + D-Glyceraldehyde 3-phosphate. 2-Dehydro-3-deoxy-6-phospho-D-gluconate <=> D-Glyceraldehyde 3-phosphate + Pyruvate (R05605, EC 4.1.2.14). Catalysed by 2-dehydro-3-deoxyphosphogluconate aldolase / (4S)-4-hydroxy-2-oxoglutarate aldolase: kdgA (Bovatus_01261).

[Reaction sequence 22]
(1) IMP <=> N6-(1,2-Dicarboxyethyl)-AMP. GTP + IMP + L-Aspartate <=> GDP + Orthophosphate + N6-(1,2-Dicarboxyethyl)-AMP (R01135, EC 6.3.4.4). Catalysed by adenylosuccinate synthase: purA (Bovatus_01903).
(2) N6-(1,2-Dicarboxyethyl)-AMP <=> AMP. N6-(1,2-Dicarboxyethyl)-AMP <=> Fumarate + AMP (R01083, EC 4.3.2.2). Catalysed by adenylosuccinate lyase: purB (Bovatus_03986).
(3) AMP <=> ADP. ATP + AMP <=> 2 ADP (R00127, EC 2.7.4.3). Catalysed by adenylate kinase: adk (Bovatus_04640).
(4) ADP <=> ATP. ATP + NDP <=> ADP + Nucleoside triphosphate (R00331, EC 2.7.4.6). Catalysed by nucleoside-diphosphate kinase: ndk.

[Reaction sequence 23]
(1) D-Ribulose 5-phosphate <=> D-Arabinose 5-phosphate. D-Arabinose 5-phosphate <=> D-Ribulose 5-phosphate (R01530, EC 5.3.1.13). Catalysed by arabinose-5-phosphate isomerase: kdsD (Bovatus_03391).
(2) D-Arabinose 5-phosphate <=> 3-Deoxy-D-manno-octulosonate 8-phosphate. 3-Deoxy-D-manno-octulosonate 8-phosphate + Orthophosphate <=> Phosphoenolpyruvate + D-Arabinose 5-phosphate + H2O (R03254, EC 2.5.1.55). Catalysed by 2-dehydro-3-deoxyphosphooctonate aldolase (KDO 8-P synthase): kdsA (Bovatus_04553).
(3) 3-Deoxy-D-manno-octulosonate 8-phosphate <=> 3-Deoxy-D-manno-octulosonate. 3-Deoxy-D-manno-octulosonate 8-phosphate + H2O <=> 3-Deoxy-D-manno-octulosonate + Orthophosphate (R03350, EC 3.1.3.45). Catalysed by 3-deoxy-D-manno-octulosonate 8-phosphate phosphatase (KDO 8-P phosphatase): kdsC (Bovatus_01758).
(4) 3-Deoxy-D-manno-octulosonate <=> CMP-3-deoxy-D-manno-octulosonate. CTP + 3-Deoxy-D-manno-octulosonate <=> Diphosphate + CMP-3-deoxy-D-manno-octulosonate (R03351, EC 2.7.7.38). Catalysed by 3-deoxy-manno-octulosonate cytidylyltransferase (CMP-KDO synthetase): kpsU (Bovatus_00876).

[Reaction sequence 24]
(1) Tetrahydrofolate <=> 5,10-Methylenetetrahydrofolate. 5,10-Methylenetetrahydrofolate + Glycine + H2O <=> Tetrahydrofolate + L-Serine (R00945, EC 2.1.2.1). Catalysed by glycine hydroxymethyltransferase: glyA (Bovatus_00908).
(2) 5,10-Methylenetetrahydrofolate <=> 5,10-Methenyltetrahydrofolate. 5,10-Methylenetetrahydrofolate + NADP+ <=> 5,10-Methenyltetrahydrofolate + NADPH (R01220, EC 1.5.1.5). Catalysed by methylenetetrahydrofolate dehydrogenase (NADP+) / methenyltetrahydrofolate cyclohydrolase: folD (Bovatus_01685).
(3) 5,10-Methenyltetrahydrofolate <=> 10-Formyltetrahydrofolate. 5,10-Methenyltetrahydrofolate + H2O <=> 10-Formyltetrahydrofolate + H+ (R01655, EC 3.5.4.9). Catalysed by methylenetetrahydrofolate dehydrogenase (NADP+) / methenyltetrahydrofolate cyclohydrolase: folD; methenyltetrahydrofolate cyclohydrolase: fchA (Bovatus_02749).
(4) 10-Formyltetrahydrofolate <=> Tetrahydrofolate. Tetrahydrofolate + Formate + ATP <=> ADP + Orthophosphate + 10-Formyltetrahydrofolate (R00943, EC 6.3.4.3). Catalysed by formate--tetrahydrofolate ligase: fhs (Bovatus_00909).

[Reaction sequence 25 (genes listed for only part of it)]
(1) L-Histidine <=> Urocanate. L-Histidine <=> Urocanate + Ammonia (R01168, EC 4.3.1.3). Catalysed by histidine ammonia-lyase: hutH (Bovatus_02748), Bovatus_04083.
(2) Urocanate <=> 4-Imidazolone-5-propanoate. 4-Imidazolone-5-propanoate <=> Urocanate + H2O (R02914, EC 4.2.1.49). Catalysed by urocanate hydratase: hutU (Bovatus_02752).
(3) 4-Imidazolone-5-propanoate <=> N-Formimino-L-glutamate. 4-Imidazolone-5-propanoate + H2O <=> N-Formimino-L-glutamate (R02288, EC 3.5.2.7). Catalysed by imidazolonepropionase: hutI (Bovatus_02750).
(4) N-Formimino-L-glutamate <=> N-Formyl-L-glutamate. Reaction R02286. No gene is listed for this step.
(5) N-Formyl-L-glutamate <=> L-Glutamate. Reaction R00525. No gene is listed for this step.
Alternative to steps 4-5: N-Formimino-L-glutamate <=> L-Glutamate. 5-Formiminotetrahydrofolate + L-Glutamate <=> Tetrahydrofolate + N-Formimino-L-glutamate (R02287, EC 2.1.2.5). Catalysed by glutamate formiminotransferase / 5-formyltetrahydrofolate cyclo-ligase: Bovatus_02751.

[Reaction sequence 26]
(1) Pyruvate <=> (R)-2-Methylmalate. Acetyl-CoA + Pyruvate + H2O <=> (R)-2-Methylmalate + CoA (R07399, EC 2.3.3.21). Catalysed by (R)-citramalate synthase: leuA_1 (Bovatus_01914).
(2) (R)-2-Methylmalate <=> 2-Methylmaleate. (R)-2-Methylmalate <=> 2-Methylmaleate + H2O (R03896, EC 4.2.1.35). Catalysed by 3-isopropylmalate/(R)-2-methylmalate dehydratase large subunit: leuC (Bovatus_01916); 3-isopropylmalate/(R)-2-methylmalate dehydratase small subunit: leuD (Bovatus_01915).
(3) 2-Methylmaleate <=> D-erythro-3-Methylmalate. 2-Methylmaleate + H2O <=> D-erythro-3-Methylmalate (R03898, EC 4.2.1.35). Catalysed by 3-isopropylmalate/(R)-2-methylmalate dehydratase large subunit: leuC; 3-isopropylmalate/(R)-2-methylmalate dehydratase small subunit: leuD.
(4) D-erythro-3-Methylmalate <=> 2-Oxobutanoate. 2-Oxobutanoate + CO2 + NADH + H+ <=> D-erythro-3-Methylmalate + NAD+ (R00994, EC 1.1.1.85). Catalysed by 3-isopropylmalate dehydrogenase: leuB (Bovatus_01913).

[Reaction sequence 27]
(1) Glycine + Lipoylprotein <=> [Protein]-S8-aminomethyldihydrolipoyllysine + CO2 (R03425, EC 1.4.4.2). Catalysed by glycine cleavage system P protein (glycine dehydrogenase): gcvP (Bovatus_00517).
(2) [Protein]-S8-aminomethyldihydrolipoyllysine + Tetrahydrofolate <=> Dihydrolipoylprotein + 5,10-Methylenetetrahydrofolate + Ammonia (R04125, EC 2.1.2.10). Catalysed by glycine cleavage system T protein (aminomethyltransferase): gcvT (Bovatus_04775).
(3) Dihydrolipoylprotein <=> Lipoylprotein. Dihydrolipoylprotein + NAD+ <=> Lipoylprotein + NADH + H+ (R03815, EC 1.8.1.4). Catalysed by dihydrolipoyl dehydrogenase: lpd, Bovatus_03272.
(4) From the substrate of step 2: Glycine + Tetrahydrofolate <=> Ammonia + 5,10-Methylenetetrahydrofolate. Glycine + Tetrahydrofolate + NAD+ <=> 5,10-Methylenetetrahydrofolate + Ammonia + CO2 + NADH + H+ (R01221, EC 1.4.1.27). Catalysed by glycine cleavage system P protein (glycine dehydrogenase): gcvP; dihydrolipoyl dehydrogenase: lpd, Bovatus_03272; glycine cleavage system T protein (aminomethyltransferase): gcvT; glycine cleavage system H protein: gcvH (Bovatus_02671).

[Reaction sequence 28]
(1) 3-Methyl-2-oxobutanoic acid + Acetyl-CoA <=> alpha-Isopropylmalate. alpha-Isopropylmalate + CoA <=> Acetyl-CoA + 3-Methyl-2-oxobutanoic acid + H2O (R01213, EC 2.3.3.13). Catalysed by 2-isopropylmalate synthase: leuA_2 (Bovatus_01917).
(2) alpha-Isopropylmalate => (2R,3S)-3-Isopropylmalate. alpha-Isopropylmalate <=> 2-Isopropylmaleate + H2O (R03968, EC 4.2.1.33). Catalysed by 3-isopropylmalate/(R)-2-methylmalate dehydratase large subunit: leuC; 3-isopropylmalate/(R)-2-methylmalate dehydratase small subunit: leuD. Then: (2R,3S)-3-Isopropylmalate <=> 2-Isopropylmaleate + H2O (R04001, EC 4.2.1.33). Catalysed by 3-isopropylmalate/(R)-2-methylmalate dehydratase large subunit: leuC; 3-isopropylmalate/(R)-2-methylmalate dehydratase small subunit: leuD.
(3) (2R,3S)-3-Isopropylmalate <=> 4-Methyl-2-oxopentanoate. (2R,3S)-3-Isopropylmalate + NAD+ <=> (2S)-2-Isopropyl-3-oxosuccinate + NADH + H+ (R04426, EC 1.1.1.85). Catalysed by 3-isopropylmalate dehydrogenase: leuB. Then: 4-Methyl-2-oxopentanoate + CO2 <=> (2S)-2-Isopropyl-3-oxosuccinate (R01652). Non-enzymatic.

[Reaction sequence 29 (genes listed for only part of it)]
(1) Pyruvate + Thiamin diphosphate => 2-(alpha-Hydroxyethyl)thiamine diphosphate. Pyruvate + Thiamin diphosphate <=> 2-(alpha-Hydroxyethyl)thiamine diphosphate + CO2 (R00014, EC 2.2.1.6). Catalysed by acetolactate synthase I/II/III large subunit: ilvG; acetolactate synthase I/III small subunit: ilvH.
(2) 2-(alpha-Hydroxyethyl)thiamine diphosphate + Enzyme N6-(lipoyl)lysine => [Dihydrolipoyllysine-residue acetyltransferase] S-acetyldihydrolipoyllysine + Thiamin diphosphate. Reaction R03270. No gene is listed for this step.
(3) [Dihydrolipoyllysine-residue acetyltransferase] S-acetyldihydrolipoyllysine => Acetyl-CoA + Enzyme N6-(dihydrolipoyl)lysine. Reaction R02569. No gene is listed for this step.
Alternative to steps 1-3: Pyruvate <=> Acetyl-CoA. Pyruvate + CoA + NAD+ <=> Acetyl-CoA + CO2 + NADH + H+ (R00209, EC 1.2.1.104). Catalysed by dihydrolipoyl dehydrogenase: lpd, Bovatus_03272. Alternatively: 2 Reduced ferredoxin + Acetyl-CoA + CO2 + 2 H+ <=> 2 Oxidized ferredoxin + Pyruvate + CoA (R01196, EC 1.2.7.1, 1.2.7.11). Catalysed by 2-oxoglutarate/2-oxoacid ferredoxin oxidoreductase subunit alpha: korA_1, korA_2; 2-oxoglutarate/2-oxoacid ferredoxin oxidoreductase subunit beta: korB_1, korB_2; pyruvate-ferredoxin/flavodoxin oxidoreductase: nifJ (Bovatus_01815). Alternatively: Pyruvate + CoA + Oxidized flavodoxin <=> Acetyl-CoA + CO2 + Reduced flavodoxin (R10866, EC 1.2.8.1). Catalysed by pyruvate-ferredoxin/flavodoxin oxidoreductase: nifJ.
(4) Enzyme N6-(dihydrolipoyl)lysine <=> Enzyme N6-(lipoyl)lysine. Reaction R07618 (lpd, Bovatus_03272), as in step 6 of reaction sequence 2.

[Reaction sequence 30]
(1) D-Glucose 1-phosphate <=> dTDP-glucose. dTTP + D-Glucose 1-phosphate <=> Diphosphate + dTDP-glucose (R02328, EC 2.7.7.24). Catalysed by glucose-1-phosphate thymidylyltransferase: rmlA1 (Bovatus_01183), rmlA2 (Bovatus_01954).
(2) dTDP-glucose <=> dTDP-4-oxo-6-deoxy-D-glucose. dTDP-glucose <=> dTDP-4-oxo-6-deoxy-D-glucose + H2O (R06513, EC 4.2.1.46). Catalysed by dTDP-glucose 4,6-dehydratase: rfbB_2 (Bovatus_01182), rffG (Bovatus_01955).
(3) dTDP-4-oxo-6-deoxy-D-glucose <=> dTDP-4-dehydro-beta-L-rhamnose (R06514, EC 5.1.3.13). Catalysed by dTDP-4-dehydrorhamnose 3,5-epimerase: rfbC (Bovatus_00800).
(4) dTDP-4-dehydro-beta-L-rhamnose <=> dTDP-L-rhamnose. dTDP-L-rhamnose + NADP+ <=> dTDP-4-dehydro-beta-L-rhamnose + NADPH + H+ (R02777, EC 1.1.1.133). Catalysed by dTDP-4-dehydrorhamnose reductase: rmlD_1 (Bovatus_00922), rmlD_2 (Bovatus_01789).

[Reaction sequence 31]
(1) Octanoyl-[acp] <=> [Lipoyl-carrier protein E2]-N6-octanoyl-L-lysine. Octanoyl-[acp] + Lipoyl-carrier protein E2 <=> [Lipoyl-carrier protein E2]-N6-octanoyl-L-lysine + Acyl-carrier protein (R12427, EC 2.3.1.181). Catalysed by lipoyl(octanoyl) transferase: lipB (Bovatus_00528).
(2) [Lipoyl-carrier protein E2]-N6-octanoyl-L-lysine <=> Enzyme N6-(dihydrolipoyl)lysine. [Lipoyl-carrier protein E2]-N6-octanoyl-L-lysine + [Fe-S] cluster scaffold protein carrying a [4Fe-4S]2+ cluster + 2 S-Adenosyl-L-methionine + 2 Reduced [2Fe-2S] ferredoxin + 8 H+ <=> Enzyme N6-(dihydrolipoyl)lysine + [Fe-S] cluster scaffold protein + 2 Hydrogen sulfide + 4 Fe2+ + 2 L-Methionine + 2 5'-Deoxyadenosine + 2 Oxidized [2Fe-2S] ferredoxin (R12423, EC 2.8.1.8). Catalysed by lipoyl synthase: lipA (Bovatus_04480).
(3) From the substrate of step 1: Octanoyl-[acp] <=> [Glycine cleavage system H]-N6-octanoyl-L-lysine. Octanoyl-[acp] + Glycine cleavage system H <=> [Glycine cleavage system H]-N6-octanoyl-L-lysine + Acyl-carrier protein (R12428, EC 2.3.1.181). Catalysed by lipoyl(octanoyl) transferase: lipB.
(4) [Glycine cleavage system H]-N6-octanoyl-L-lysine <=> Dihydrolipoylprotein. [Glycine cleavage system H]-N6-octanoyl-L-lysine + [Fe-S] cluster scaffold protein carrying a [4Fe-4S]2+ cluster + 2 S-Adenosyl-L-methionine + 2 Reduced [2Fe-2S] ferredoxin + 8 H+ <=> Dihydrolipoylprotein + [Fe-S] cluster scaffold protein + 2 Hydrogen sulfide + 4 Fe2+ + 2 L-Methionine + 2 5'-Deoxyadenosine + 2 Oxidized [2Fe-2S] ferredoxin (R12424, EC 2.8.1.8). Catalysed by lipoyl synthase: lipA.

[Reaction sequence 32]
(1) 3-Phospho-D-glycerate <=> 3-Phosphonooxypyruvate. 3-Phospho-D-glycerate + NAD+ <=> 3-Phosphonooxypyruvate + NADH + H+ (R01513, EC 1.1.1.95). Catalysed by D-3-phosphoglycerate dehydrogenase / 2-oxoglutarate reductase: serA (Bovatus_00511).
(2) 3-Phosphonooxypyruvate <=> O-Phospho-L-serine. O-Phospho-L-serine + 2-Oxoglutarate <=> 3-Phosphonooxypyruvate + L-Glutamate (R04173, EC 2.6.1.52). Catalysed by phosphoserine aminotransferase: serC (Bovatus_00510).
(3) O-Phospho-L-serine <=> L-Serine. O-Phospho-L-serine + H2O <=> L-Serine + Orthophosphate (R00582, EC 3.1.3.3). Catalysed by phosphoserine phosphatase: serB (Bovatus_00796).

[Reaction sequence 33]
(1) L-Glutamate <=> L-Glutamyl 5-phosphate. ATP + L-Glutamate <=> ADP + L-Glutamyl 5-phosphate (R00239, EC 2.7.2.11). Catalysed by glutamate 5-kinase: proB (Bovatus_03825).
(2) L-Glutamyl 5-phosphate <=> L-Glutamate 5-semialdehyde. L-Glutamate 5-semialdehyde + Orthophosphate + NADP+ <=> L-Glutamyl 5-phosphate + NADPH + H+ (R03313, EC 1.2.1.41). Catalysed by glutamate-5-semialdehyde dehydrogenase: proA (Bovatus_03822).
(3) L-Glutamate 5-semialdehyde <=> (S)-1-Pyrroline-5-carboxylate. L-Glutamate 5-semialdehyde <=> (S)-1-Pyrroline-5-carboxylate + H2O (R03314). Non-enzymatic.
(4) (S)-1-Pyrroline-5-carboxylate <=> L-Proline. L-Proline + NADP+ <=> (S)-1-Pyrroline-5-carboxylate + NADPH + H+ (R01251, EC 1.5.1.2). Catalysed by pyrroline-5-carboxylate reductase: proC_1 (Bovatus_02632), proC_2 (Bovatus_03872).

[Reaction sequence 34]
(1) Phosphatidate <=> CDP-diacylglycerol. CTP + Phosphatidate <=> Diphosphate + CDP-diacylglycerol (R01799, EC 2.7.7.41). Catalysed by phosphatidate cytidylyltransferase: cdsA_1 (Bovatus_04290), cdsA_2 (Bovatus_04683).
(2) CDP-diacylglycerol <=> Phosphatidylserine. CDP-diacylglycerol + L-Serine <=> CMP + Phosphatidylserine (R01800, EC 2.7.8.8). Catalysed by CDP-diacylglycerol---serine O-phosphatidyltransferase: pgsA (Bovatus_02296).
(3) Phosphatidylserine <=> Phosphatidylethanolamine. Phosphatidylserine <=> Phosphatidylethanolamine + CO2 (R02055, EC 4.1.1.65). Catalysed by phosphatidylserine decarboxylase: Bovatus_02295.

[Reaction sequence 35]
(1) D-Mannose <=> D-Mannose 6-phosphate. ATP + D-Mannose <=> ADP + D-Mannose 6-phosphate (R01326, EC 2.7.1.1). Catalysed by hexokinase: Bovatus_02430.
(2) D-Mannose 6-phosphate <=> D-Mannose 1-phosphate (R01818, EC 5.4.2.8). Catalysed by phosphomannomutase: algC (Bovatus_04094).
(3) D-Mannose 1-phosphate <=> GDP-mannose. GTP + D-Mannose 1-phosphate <=> Diphosphate + GDP-mannose (R00885, EC 2.7.7.13). Catalysed by mannose-1-phosphate guanylyltransferase: algA (Bovatus_01168), rfbM (Bovatus_02837).

[Reaction sequence 36]
(1) L-Serine <=> O-Acetyl-L-serine. L-Serine + Acetyl-CoA <=> O-Acetyl-L-serine + CoA (R00586, EC 2.3.1.30). Catalysed by serine O-acetyltransferase: cysE_2 (Bovatus_03346).
(2) O-Acetyl-L-serine + Hydrogen sulfide <=> L-Cysteine. O-Acetyl-L-serine + Hydrogen sulfide <=> L-Cysteine + Acetate (R00897, EC 2.5.1.47). Catalysed by cysteine synthase: cysK1_1 (Bovatus_01910), cysK1_2 (Bovatus_03169).

[Reaction sequence 37]
(1) Acetyl-CoA <=> Acetyl phosphate. Acetyl-CoA + Orthophosphate <=> CoA + Acetyl phosphate (R00230, EC 2.3.1.8). Catalysed by phosphate acetyltransferase: pta_2 (Bovatus_03789).
(2) Acetyl phosphate <=> Acetate. ATP + Acetate <=> ADP + Acetyl phosphate (R00315, EC 2.7.2.1). Catalysed by acetate kinase: ackA (Bovatus_03790).

[Reaction sequence 38]
(1) (S)-Malate <=> Pyruvate + CO2. (S)-Malate + NADP+ <=> Pyruvate + CO2 + NADPH + H+ (R00216, EC 1.1.1.40). Catalysed by malate dehydrogenase (oxaloacetate-decarboxylating)(NADP+): maeB (Bovatus_02022).
(2) Pyruvate <=> Phosphoenolpyruvate. ATP + Pyruvate + Orthophosphate <=> AMP + Phosphoenolpyruvate + Diphosphate (R00206, EC 2.7.9.1). Catalysed by pyruvate, orthophosphate dikinase: ppdK (Bovatus_01065).

[Reaction sequence 39]
(1) Starch <=> D-Glucose 1-phosphate. Starch + Orthophosphate <=> Amylose + D-Glucose 1-phosphate (R02111, EC 2.4.1.1). Catalysed by glycogen phosphorylase: malP (Bovatus_01305); 4-alpha-glucanotransferase: malQ (Bovatus_02217); pullulanase: pulA (Bovatus_01733).
(2) D-Glucose 1-phosphate <=> D-Glucose 6-phosphate (R08639, EC 5.4.2.2). Catalysed by phosphoglucomutase: pgcA (Bovatus_01634).

[Reaction sequence 40]
(1) GDP-mannose <=> GDP-4-dehydro-6-deoxy-D-mannose. GDP-mannose <=> GDP-4-dehydro-6-deoxy-D-mannose + H2O (R00888, EC 4.2.1.47). Catalysed by GDPmannose 4,6-dehydratase: gmd (Bovatus_00354).
(2) GDP-4-dehydro-6-deoxy-D-mannose <=> GDP-L-fucose. GDP-L-fucose + NADP+ <=> GDP-4-dehydro-6-deoxy-D-mannose + NADPH + H+ (R05692, EC 1.1.1.271). Catalysed by GDP-L-fucose synthase: fcl (Bovatus_00353).

[Reaction sequence 41]
(1) UDP-glucose <=> UDP-glucuronate. UDP-glucose + H2O + 2 NAD+ <=> UDP-glucuronate + 2 NADH + 2 H+ (R00286, EC 1.1.1.22). Catalysed by UDPglucose 6-dehydrogenase: tuaD_1 (Bovatus_00231), tuaD_2 (Bovatus_00799), ywqF (Bovatus_01131).
(2) UDP-glucuronate <=> UDP-D-galacturonate (R01385, EC 5.1.3.6). Catalysed by UDP-glucuronate 4-epimerase: rmd (Bovatus_00411).

[Reaction sequence 42]
(1) L-Fucose <=> L-Fucose 1-phosphate. ATP + L-Fucose <=> ADP + L-Fucose 1-phosphate (R03161, EC 2.7.1.52). Catalysed by fucokinase / fucose-1-phosphate guanylyltransferase: hddA_1 (Bovatus_02192).
(2) L-Fucose 1-phosphate <=> GDP-L-fucose. GTP + L-Fucose 1-phosphate <=> Diphosphate + GDP-L-fucose (R01951, EC 2.7.7.30). Catalysed by fucokinase / fucose-1-phosphate guanylyltransferase: hddA_1.

This pathway is Metabolic pathways - Bacteroides ovatus.
KEGG pathway boa01100
